One subsystem of Lactobacillus saerimneri 30a (Tjmoutinho/Lactobacillus), a genome-scale metabolic model of Ligilactobacillus saerimneri 30a: 16 reactions and 18 genes.
The model file names no subsystems; reactions are grouped by the subsystem or pathway that their identifiers have in BiGG, VMH, KEGG or MetaCyc, so a group may be only a fragment of its pathway.

- ATP + Oxaloacetate -> ADP + CO2 + Phosphoenolpyruvate in the cytosol. ATP:oxaloacetate carboxy-lyase (transphosphorylating;phosphoenolpyruvate-forming) (EC 4.1.1.49), encoded by 1227363_._6_._peg_._399.
- Oxaloacetate + ITP <-> CO2 + Phosphoenolpyruvate + IDP in the cytosol. ITP:oxaloacetate carboxy-lyase (adding ITP; phosphoenolpyruvate-forming) (EC 4.1.1.32), encoded by 1227363_._6_._peg_._1322.
- ATP + Pyruvate <-> ADP + Phosphoenolpyruvate + H+ in the cytosol. ATP:pyruvate 2-O-phosphotransferase (EC 2.7.1.40), encoded by 1227363_._6_._peg_._1241.
- 2-Phospho-D-glycerate <-> H2O + Phosphoenolpyruvate in the cytosol. 2-phospho-D-glycerate hydro-lyase (phosphoenolpyruvate-forming) (EC 4.2.1.11), encoded by 1227363_._6_._peg_._669.
- NAD + Phosphate + Glyceraldehyde3-phosphate <-> NADH + H+ + 1,3-Bisphospho-D-glycerate in the cytosol. D-Glyceraldehyde-3-phosphate:NAD+ oxidoreductase(phosphorylating) (EC 1.2.1.12, 1.2.1.59), encoded by 1227363_._6_._peg_._672.
- ATP + 3-Phosphoglycerate <-> ADP + 1,3-Bisphospho-D-glycerate in the cytosol. ATP:3-phospho-D-glycerate 1-phosphotransferase (EC 2.7.2.3), encoded by 1227363_._6_._peg_._671.
- Oxaloacetate + GTP -> CO2 + GDP + Phosphoenolpyruvate in the cytosol. GTP:oxaloacetate carboxy-lyase (adding GTP;phosphoenolpyruvate-forming) (EC 4.1.1.32), encoded by 1227363_._6_._peg_._1322.
- NAD + L-Lactate <-> NADH + Pyruvate + H+ in the cytosol. (S)-Lactate:NAD+ oxidoreductase (EC 1.1.1.27), encoded by (1227363_._6_._peg_._1452 or 1227363_._6_._peg_._591) or (1227363_._6_._peg_._1452 or 1227363_._6_._peg_._591).
- Glyceraldehyde3-phosphate <-> Glycerone-phosphate in the cytosol. D-glyceraldehyde-3-phosphate aldose-ketose-isomerase (EC 5.3.1.1), encoded by 1227363_._6_._peg_._670.
- 2-Phospho-D-glycerate <-> 3-Phosphoglycerate in the cytosol. 2-Phospho-D-glycerate 2,3-phosphomutase (EC 5.4.2.1, 5.4.2.11, 5.4.2.12), encoded by 1227363_._6_._peg_._406 or 1227363_._6_._peg_._414 or 1227363_._6_._peg_._748.
- NAD + Ethanol <-> NADH + H+ + Acetaldehyde in the cytosol. Ethanol:NAD+ oxidoreductase (EC 1.1.1.1, 1.1.1.71), encoded by (1227363_._6_._peg_._211 or 1227363_._6_._peg_._503) or (1227363_._6_._peg_._211 or 1227363_._6_._peg_._503).
- Glucose-1-phosphate <-> D-glucose-6-phosphate in the cytosol. alpha-D-Glucose 1-phosphate 1,6-phosphomutase (EC 5.4.2.2, 5.4.2.5), encoded by 1227363_._6_._peg_._682.
- D-glucose-6-phosphate <-> beta-D-Glucose 6-phosphate in the cytosol. alpha-D-Glucose 6-phosphate ketol-isomerase (EC 5.1.3.15, 5.3.1.9), encoded by 1227363_._6_._peg_._632.
- beta-D-Glucose 6-phosphate <-> D-fructose-6-phosphate in the cytosol. beta-D-Glucose 6-phosphate ketol-isomerase (EC 5.3.1.9), encoded by 1227363_._6_._peg_._632.
- ATP + beta-D-Glucose <-> ADP + H+ + beta-D-Glucose 6-phosphate in the cytosol. ATP:beta-D-glucose 6-phosphotransferase (EC 2.7.1.1, 2.7.1.2), encoded by 1227363_._6_._peg_._1332.
- D-Glucose <-> beta-D-Glucose in the cytosol. D-glucose 1-epimerase (EC 5.1.3.3), encoded by 1227363_._6_._peg_._411.

Subsystem: Glycolysis / Gluconeogenesis